Thiamine metabolism in Streptococcus gordonii
Subsystem of 1302.83 (emmamglass/PATHGENN), a genome-scale metabolic model of Streptococcus gordonii. It holds 6 reactions and 3 genes.
The model file names no subsystems; reactions are grouped by the subsystem or pathway that their identifiers have in BiGG, VMH, KEGG or MetaCyc, so a group may be only a fragment of its pathway.
The model names genes by KEGG entries, such as sgo:SGO_0197. These are probably homologs, not this organism's own genes.

1. ATP:4-amino-2-methyl-5-phosphomethylpyrimidine phosphotransferase (rxn03108_c), EC 2.7.4.7
   4-Amino-5-phosphomethyl-2-methylpyrimidine + ATP → ADP + 4-Amino-2-methyl-5-diphosphomethylpyrimidine  (cytosol)

2. 2-Methyl-4-Amino-5-Hydroxymethylpyrimidine-Diphosphate:4-Methyl-5-(2-Phosphoethyl)-Thiazole 2-Methyl-4-Aminopyridine-5-Methenyltransferase (rxn02305_c), EC 2.5.1.3
   4-Methyl-5--2-phosphoethyl-thiazole + 4-Amino-2-methyl-5-diphosphomethylpyrimidine + H+ → PPi + Thiamine phosphate  (cytosol)

3. Rxnqt-4191.D (rxn33098_c), EC 3.1.3.-, 3.1.3.100, 3.1.3.2
   Thiamine phosphate + H2O → Thiamin + Phosphate + H+  (cytosol)
   Genes: sgo:SGO_0197 or psuu:Psuf_007680

4. Thiamine Pyrophosphokinase (rxn32226_c), EC 2.7.6.2
   ATP + Thiamin ⇌ AMP + TPP + H+  (cytosol)
   Genes: sgo:SGO_0199

5. Thiamin Diphosphate Phosphohydrolase (rxn31790_c), EC 3.6.1.15
   H2O + TPP ⇌ Phosphate + H+ + Thiamine phosphate  (cytosol)
   Genes: sgo:SGO_0197 or psuu:Psuf_007680

6. 1-Deoxy-D-xylulose-5-phosphate pyruvate-lyase (carboxylating) (rxn03909_c), EC 2.2.1.7
   Pyruvate + H+ + Glyceraldehyde3-phosphate → 1-deoxy-D-xylulose5-phosphate + CO2  (cytosol)